Exchange and demand reactions in an organism or community that the file does not name
Subsystem of SRR9274796.asm1 (Gibbons-Lab/2021_microbiome_course_data), a genome-scale metabolic model of an organism or community that the file does not name. It holds 227 reactions.

Boundary reactions, cytosol, leaves the system: 2-Octaprenyl-6-hydroxyphenol; P-Cresol; Lipoate (protein bound).

Boundary reactions, extracellular space, both ways: (S)-Propane-1,2-diol; 1,5-Diaminopentane; 2,5-diketo-D-gluconate; 2-Aminoethylphosphonate; N 2 methyl 3 5 dinitrophenyl 4 methyl 3 5 dinitroaniline; 2 methylpropanoic acid; 2-Phosphoglycolate; N N bis 3 5 dinitrotolyl amine; 3 methylbutanoic acid; 3-Oxoadipate; 4-Aminobutanoate; 4-Amino-5-hydroxymethyl-2-methylpyrimidine; 4-Hydroxy-benzyl alcohol; 4-Hydroxybenzoate; Trans 4 Hydroxy L proline; 5'-deoxyribose; L-alanine-L-glutamate; Alpha L Arabinan; L-Cysteate; 3 hydroxy 5Z 8Z tetradecedienic acid; L Arabinitol; Acetoacetate; Acetaldehyde; N-Acetyl-D-glucosamine; N-Acetyl-D-mannosamine; N-Acetylneuraminate; R Acetoin; Acetamide; Adenine; 2-Oxoglutarate; Beta-Alanine; Ala L asp L; Ala L glu L; D-Alanine; L-Alanine; N-Acetyl-D-glucosamine(anhydrous)N-Acetylmuramic acid; L-Arabinose; Alpha-L-Arabinan (3 subunits); Arbutin 6-phosphate; Arbutin; L-Arginine; L-Ascorbate; L-Asparagine; Arsenite; L-Aspartate; Biotin; Benzoate; Calcium; Cellobiose; Cys Gly; Choline; Choline sulfate; N,N'-diacetylchitobiose; Citrate; Chloride; CO2; Carbon monoxide; Coenzyme A; Co2+; Creatine cytosol; L-Carnitine; Creatinine; Copper; L-Cysteine; Decanoate (n-C10:0); Dextrin; 4,5-dihydroxy-2,3-pentanedione; Deoxyribose; 1-deoxy-D-xylulose; Enterochelin; Ethanolamine; Fe2+; Iron (Fe3+); Fe(III)dicitrate; Ferrypyoverdine P putida KT2440 specific; Fe-enterobactin; Folate; Formate; N-Formimidoyl-L-glutamate; D-Fructose; L-fuculose; Sn-Glycero-3-phosphocholine; Sn-Glycero-3-phosphoethanolamine; Glycerophosphoglycerol; Sn-Glycero-3-phospho-1-inositol; Glycerophosphoserine; Beta D-Galactose; D-Galactose; Galactitol; D-Glucosamine; Glycolaldehyde; D-Glucose; Alpha D-glucose; L-Glutamine; L-Glutamate; Beta-1,3/1,4-glucan (Barley, n=4, Glc beta1->3,4 Glc); Beta-1,3/1,4-glucan (Barley, n=6, Glc beta1->3,4 Glc); Glutarate; Gly asn L; Gly asp L; Glycine; Gly glu L; Gly pro L C7H12N2O3; D-Glyceraldehyde; Glycine betaine; Glycerol 3-phosphate; Glycerol; Glycolate; Reduced glutathione; Guanine; Hydrogen; H2O; Hydrogen sulfide; H+; Bicarbonate; Hexanesulfonate; L-Histidine; L-Homoserine; Hexanoate (n-C6:0); Hypoxanthine; Isobutanol; Isocitrate; Indole 3 acetaldehyde; L-Isoleucine; Indole 3 acetate; Myo-Inositol; Iron bound extracellular staphyloferrin A; Iron bound extracellular staphyloferrin B; Potassium; Lactose; L-Leucine; Lipoate; Laminaribiose; L-Lysine; D-Malate; L-Malate; Maltose; Maltoheptaose; Maltohexaose; Maltotriose; Maltotetraose; D-Mannose; Mannobiose (beta-1,4); Mannotriose (beta-1,4); Melibiose; Methanol; Met L ala L C8H16N2O3S; D-Methionine; L-Methionine; L methionine R oxide.

Boundary reactions, extracellular space, both ways: L Methionine S oxide; L-methionine-R-sulfoxide; L-Methionine Sulfoxide; Magnesium; S-Methyl-L-methionine; Manganese; D-Mannitol 1-phosphate; D-Mannitol; Molybdate; Methanesulfonate; Nicotinamide; Ammonium; Nitrite; Nitrate; O2; Octanoate (n-C8:0); Ornithine; Oxalate; Phenylacetaldehyde; Phenylethyl alcohol; Phenethylamine; L-Phenylalanine; Protoheme; Phosphate; Propionate (n-C3:0); Propanoyl phosphate; Diphosphate; L-Proline; Proline-histidine-glutamine tripeptide; Putrescine; Pyoverdine P putida specific; Raffinose; D-Ribose; Riboflavin C17H20N4O6; L-Rhamnose; Sulfur; Salmochelin-S4; Salmochelin-S4-Fe-III; D-Sorbitol; Selenate; D-Serine; L-Serine; Serine-glutamine-glycine tripeptide; Shikimate; Selenite; Sulfite; Sulfate; Spermidine; Staphyloferrin A; Staphyloferrin B; Succinate; Sucrose; L-tartrate; Taurine; Tetrathionate; Thiamin; L-Threonine; 2 4 6 Trinitrotoluene; Trehalose; L-Tryptophan; Thiosulfate; L-Tyrosine; Undecaprenyl diphosphate; Undecaprenyl phosphate; Uracil; Urate; Urea; L-Valine; Xanthine; Xylotriose; D-Xylose; Xylan (4 backbone units, 1 glcur side chain); Xylobiose; Zinc.